# 2-Oxocarboxylic acid metabolism - Drosophila navojoa
KEGG pathway dnv01210
Organism: Drosophila navojoa (Eukaryotes > Animals > Insects > Diptera)
Genes are placed on KEGG's reference pathway by orthology. The organism may not use every step.
Class: Pathway map

2-Oxocarboxylic acids, also called 2-oxo acids and alpha-keto acids, are the most elementary set of metabolites that includes pyruvate (2-oxopropanoate), 2-oxobutanoate, oxaloacetate (2-oxosuccinate) and 2-oxoglutarate. This diagram illustrates the architecture of chain extension and modification reaction modules for 2-oxocarboxylic acids. The chain extension module RM001 is a tricarboxylic pathway where acetyl-CoA derived carbon is used to extend the chain length by one. The chain modification modules RM002 (including RM032) and RM033, together with a reductive amination step (RC00006 or RC00036), generate basic and branched-chain amino acids, respectively. The modification module RM030 is used in the biosynthesis of glucosinolates, a class of plant secondary metabolites, for conversion to oxime followed by addition of thio-glucose moiety. Furthermore, the chain extension from 2-oxoadipate to 2-oxosuberate is followed by coenzyme B biosynthesis in methonogenic archaea.

Citrate cycle, first carbon oxidation, oxaloacetate => 2-oxoglutarate (module M00010, complete in this genome):
1. Oxaloacetate + Acetyl-CoA => Citrate. Citrate + CoA <=> Acetyl-CoA + H2O + Oxaloacetate (R00351, EC 2.3.3.1). Catalysed by citrate synthase: kdn (115564142).
2. Citrate => Isocitrate. Citrate <=> cis-Aconitate + H2O (R01325, EC 4.2.1.3). Catalysed by aconitate hydratase: Irp-1B (108660203), mAcon2 (108660368), mAcon1 (115562769). Then: Isocitrate <=> cis-Aconitate + H2O (R01900, EC 4.2.1.3). Catalysed by aconitate hydratase: Irp-1B, mAcon2, mAcon1. Alternatively: Citrate <=> Isocitrate (R01324, EC 4.2.1.3). Catalysed by aconitate hydratase: Irp-1B, mAcon2, mAcon1.
3. Isocitrate => 2-Oxoglutarate. Isocitrate + NADP+ <=> Oxalosuccinate + NADPH + H+ (R01899, EC 1.1.1.42). Catalysed by isocitrate dehydrogenase: Idh (108652226). Then: Oxalosuccinate <=> 2-Oxoglutarate + CO2 (R00268, EC 1.1.1.42). Catalysed by isocitrate dehydrogenase: Idh. Alternatively: Isocitrate + NADP+ <=> 2-Oxoglutarate + CO2 + NADPH + H+ (R00267, EC 1.1.1.42). Catalysed by isocitrate dehydrogenase: Idh. Alternatively: Isocitrate + NAD+ <=> 2-Oxoglutarate + CO2 + NADH + H+ (R00709, EC 1.1.1.41). Catalysed by isocitrate dehydrogenase (NAD+): 108650416, 108652037, 108652993, 108655259, Idh3b (108659502), Idh3g (108659549), Idh3a (115564420).

Further reactions:
  3-Methyl-2-oxobutanoic acid <=> L-Valine. L-Valine + 2-Oxoglutarate <=> 3-Methyl-2-oxobutanoic acid + L-Glutamate (R01214, EC 2.6.1.42). Catalysed by branched-chain amino acid aminotransferase: Bcat (108656393).
  (S)-3-Methyl-2-oxopentanoic acid <=> L-Isoleucine. L-Isoleucine + 2-Oxoglutarate <=> (S)-3-Methyl-2-oxopentanoic acid + L-Glutamate (R02199, EC 2.6.1.42). Catalysed by branched-chain amino acid aminotransferase: Bcat.
  N-Acetylornithine => L-Ornithine. N-Acetylornithine + H2O <=> Acetate + L-Ornithine (R00669, EC 3.5.1.14). Catalysed by aminoacylase: 108659996, 108659997, 108659998, 108659999, 115564591.
  2-Oxoglutarate <=> L-Glutamate. L-Alanine + 2-Oxoglutarate <=> Pyruvate + L-Glutamate (R00258, EC 2.6.1.2). Catalysed by alanine transaminase: 108656383.
  Links 2-Oxoglutarate + L-Phenylalanine and L-Glutamate + Phenylpyruvate. L-Phenylalanine + 2-Oxoglutarate <=> Phenylpyruvate + L-Glutamate (R00694, EC 2.6.1.1). Catalysed by aspartate aminotransferase, cytoplasmic: 108650239, 108650525, Got1 (108652949); aspartate aminotransferase, mitochondrial: Got2 (108649843).
  Links 2-Oxoglutarate + L-Tyrosine and L-Glutamate + 3-(4-Hydroxyphenyl)pyruvate. L-Tyrosine + 2-Oxoglutarate <=> 3-(4-Hydroxyphenyl)pyruvate + L-Glutamate (R00734, EC 2.6.1.1). Catalysed by aspartate aminotransferase, cytoplasmic: 108650239, 108650525, Got1; aspartate aminotransferase, mitochondrial: Got2.
  2-Oxoglutarate => Succinyl-CoA. 2-Oxoglutarate + CoA + NAD+ <=> Succinyl-CoA + CO2 + NADH + H+ (R08549, EC 1.2.1.105). Catalysed by 2-oxoglutarate dehydrogenase E1 component: Ogdh (108651708), 108652042; dihydrolipoyl dehydrogenase: 108652157; 2-oxoglutarate dehydrogenase E2 component (dihydrolipoamide succinyltransferase): 108660266, 108660267.
  2-Oxoadipate => Glutaryl-CoA. 2-Oxoadipate + CoA + NAD+ <=> Glutaryl-CoA + CO2 + NADH + H+ (R01933, EC 1.2.1.-). Catalysed by dihydrolipoyl dehydrogenase: 108652157; 2-oxoglutarate dehydrogenase E2 component (dihydrolipoamide succinyltransferase): 108660266, 108660267; 2-oxoadipate dehydrogenase E1 component: 108660392.
  Pyruvate => Acetyl-CoA. Pyruvate + CoA + NAD+ <=> Acetyl-CoA + CO2 + NADH + H+ (R00209, EC 1.2.1.104). Catalysed by pyruvate dehydrogenase E1 component subunit alpha: 115562383, 115564390, Pdha (115564391); pyruvate dehydrogenase E1 component subunit beta: Pdhb (108654537); dihydrolipoyl dehydrogenase: 108652157; pyruvate dehydrogenase E2 component (dihydrolipoyllysine-residue acetyltransferase): muc (108658461).
  3-Methyl-2-oxobutanoic acid => 2-Methylpropanoyl-CoA. 3-Methyl-2-oxobutanoic acid + CoA + NAD+ <=> 2-Methylpropanoyl-CoA + CO2 + NADH + H+ (R01210, EC 1.2.1.25). Catalysed by 2-oxoisovalerate dehydrogenase E1 component subunit alpha: BckdhA (108658035); 2-oxoisovalerate dehydrogenase E1 component subunit beta: BckdhB (108658064); dihydrolipoyl dehydrogenase: 108652157; 2-oxoisovalerate dehydrogenase E2 component (dihydrolipoyl transacylase): Dbct (108656865).
  2-Oxobutanoate <=> (S)-2-Aminobutanoate. (S)-2-Aminobutanoate + 2-Oxoglutarate <=> 2-Oxobutanoate + L-Glutamate (R10991, EC 2.6.1.42). Catalysed by branched-chain amino acid aminotransferase: Bcat.
  2-Oxobutanoate <=> (S)-2-Aminobutanoate. L-Alanine + 2-Oxobutanoate <=> Pyruvate + (S)-2-Aminobutanoate (R10992, EC 2.6.1.44). Catalysed by alanine-glyoxylate transaminase / (R)-3-amino-2-methylpropionate-pyruvate transaminase: 115563732.
  (S)-3-Methyl-2-oxopentanoic acid => (S)-2-Methylbutanoyl-CoA. (S)-3-Methyl-2-oxopentanoic acid + CoA + NAD+ <=> (S)-2-Methylbutanoyl-CoA + CO2 + NADH + H+ (R03171, EC 1.2.1.25). Catalysed by 2-oxoisovalerate dehydrogenase E1 component subunit alpha: BckdhA; 2-oxoisovalerate dehydrogenase E1 component subunit beta: BckdhB; dihydrolipoyl dehydrogenase: 108652157; 2-oxoisovalerate dehydrogenase E2 component (dihydrolipoyl transacylase): Dbct.
  Oxaloacetate <=> L-Aspartate. L-Aspartate + 2-Oxoglutarate <=> Oxaloacetate + L-Glutamate (R00355, EC 2.6.1.1). Catalysed by aspartate aminotransferase, cytoplasmic: 108650239, 108650525, Got1; aspartate aminotransferase, mitochondrial: Got2.
  4-Methyl-2-oxopentanoate <=> L-Leucine. L-Leucine + 2-Oxoglutarate <=> 4-Methyl-2-oxopentanoate + L-Glutamate (R01090, EC 2.6.1.42). Catalysed by branched-chain amino acid aminotransferase: Bcat.
  4-Methyl-2-oxopentanoate => 3-Methylbutanoyl-CoA. 4-Methyl-2-oxopentanoate + CoA + NAD+ <=> 3-Methylbutanoyl-CoA + CO2 + NADH + H+ (R01651, EC 1.2.1.25). Catalysed by 2-oxoisovalerate dehydrogenase E1 component subunit alpha: BckdhA; 2-oxoisovalerate dehydrogenase E1 component subunit beta: BckdhB; dihydrolipoyl dehydrogenase: 108652157; 2-oxoisovalerate dehydrogenase E2 component (dihydrolipoyl transacylase): Dbct.
  L-Alanine <=> Pyruvate. L-Alanine + Glyoxylate <=> Pyruvate + Glycine (R00369, EC 2.6.1.44). Catalysed by alanine-glyoxylate transaminase / (R)-3-amino-2-methylpropionate-pyruvate transaminase: 115563732; alanine-glyoxylate transaminase / serine-glyoxylate transaminase / serine-pyruvate transaminase: Agxt (108656215).
  Links 2-Oxo-5-methylthiopentanoic acid and Homomethionine. 2-Oxo-5-methylthiopentanoic acid + L-Amino acid <=> Homomethionine + 2-Oxo acid (R08622, EC 2.6.1.-). Catalysed by branched-chain amino acid aminotransferase: Bcat.
  Links 2-Oxo-6-methylthiohexanoic acid and Dihomomethionine. 2-Oxo-6-methylthiohexanoic acid + L-Amino acid <=> Dihomomethionine + 2-Oxo acid (R08626, EC 2.6.1.-). Catalysed by branched-chain amino acid aminotransferase: Bcat.

Modules complete in this genome:
  Citrate cycle, first carbon oxidation, oxaloacetate => 2-oxoglutarate (M00010)
  Citrate cycle, second carbon oxidation, 2-oxoglutarate => oxaloacetate (M00011)
  Pyruvate oxidation, pyruvate => acetyl-CoA (M00307)
